FUCDEGRA-NP in an organism or community that the file does not name
Subsystem of GCA_010669225.1 (dienerlab/2026_strain_course), a genome-scale metabolic model of an organism or community that the file does not name. It holds 4 reactions and 2 genes.

1. 1,2-Ethanediol:NAD+ oxidoreductase (rxn01305_c0), EC 1.1.1.77
   NAD + 1,2-Ethanediol <-> H+ + NADH + Glycolaldehyde  (cytosol)
   Genes: CP048627_1_224 or CP048627_1_28

2. Propane-1,2-diol:NAD+ oxidoreductase (rxn01615_c0), EC 1.1.1.77
   NAD + 1,2-Propanediol <-> H+ + NADH + L-Lactaldehyde  (cytosol)
   Genes: CP048627_1_224 or CP048627_1_28

3. (S)-Propane-1,2-diol:NAD+ oxidoreductase (rxn15317_c0), EC 1.1.1.77
   NAD + (2S)-propane-1,2-diol <-> H+ + NADH + L-Lactaldehyde  (cytosol)
   Genes: CP048627_1_224 or CP048627_1_28

4. (R)-Propane-1,2-diol:NAD+ oxidoreductase (rxn02209_c0), EC 1.1.1.77
   NAD + (R)-1,2-Propanediol <-> H+ + NADH + D-Lactaldehyde  (cytosol)
   Genes: CP048627_1_224 or CP048627_1_28